One subsystem of 2774_or_mb1_mdr_rdr_dp_mb2_lib_bz_fix (JorgeAEP/JorgeEspejel_MasterThesis), a genome-scale metabolic model of an organism or community that the file does not name: 25 reactions and 28 genes.
The model file names no subsystems; reactions are grouped by the subsystem or pathway that their identifiers have in BiGG, VMH, KEGG or MetaCyc, so a group may be only a fragment of its pathway.

1. Adenylosuccinate synthase, EC 6.3.4.4
   L-Aspartate + GTP + IMP → N6-(1,2-Dicarboxyethyl)-AMP + GDP + 2 H+ + Phosphate  (cytosol)
   Genes: LFDGHD_01241

2. Adenylsuccinate lyase, EC 4.3.2.2
   N6-(1,2-Dicarboxyethyl)-AMP ⇌ AMP + Fumarate  (cytosol)
   Genes: LFDGHD_03649

3. Adenylosuccinate lyase, EC 4.3.2.2
   (S)-2-[5-Amino-1-(5-phospho-D-ribosyl)imidazole-4-carboxamido]succinate ⇌ 5-Amino-1-(5-Phospho-D-ribosyl)imidazole-4-carboxamide + Fumarate  (cytosol)
   Genes: LFDGHD_03649

4. Phosphoribosylaminoimidazolecarboxamide formyltransferase, EC 2.1.2.3
   10-Formyltetrahydrofolate + 5-Amino-1-(5-Phospho-D-ribosyl)imidazole-4-carboxamide ⇌ 5-Formamido-1-(5-phospho-D-ribosyl)imidazole-4-carboxamide + 5,6,7,8-Tetrahydrofolate  (cytosol)
   Genes: LFDGHD_01672

5. IMP cyclohydrolase, EC 2.1.2.3, 3.5.4.10
   H2O + IMP ⇌ 5-Formamido-1-(5-phospho-D-ribosyl)imidazole-4-carboxamide  (cytosol)
   Genes: LFDGHD_01672

6. Phosphoribosylglycinamide formyltransferase, EC 2.1.2.2
   10-Formyltetrahydrofolate + N1-(5-Phospho-D-ribosyl)glycinamide ⇌ N2-Formyl-N1-(5-phospho-D-ribosyl)glycinamide + H+ + 5,6,7,8-Tetrahydrofolate  (cytosol)
   Genes: LFDGHD_01606 or LFDGHD_02070

7. Phosphoribosylformylglycinamidine synthase, EC 6.3.5.3
   ATP + N2-Formyl-N1-(5-phospho-D-ribosyl)glycinamide + L-Glutamine + H2O → ADP + 2-(Formamido)-N1-(5-phospho-D-ribosyl)acetamidine + L-Glutamate + 2 H+ + Phosphate  (cytosol)
   Genes: LFDGHD_01139 or LFDGHD_02889 or (LFDGHD_00661 and LFDGHD_01139 and LFDGHD_02889)

8. Phosphoribosylaminoimidazole synthase, EC 6.3.3.1
   ATP + 2-(Formamido)-N1-(5-phospho-D-ribosyl)acetamidine → ADP + 5-amino-1-(5-phospho-D-ribosyl)imidazole + H+ + Phosphate  (cytosol)
   Genes: LFDGHD_01606 or LFDGHD_04758

9. Fumarate dependent DHORD, EC 1.3.98.1
   (S)-Dihydroorotate + Fumarate → Orotate + Succinate  (cytosol)
   Genes: LFDGHD_01220

10. Orotate phosphoribosyltransferase, EC 2.4.2.10
   Orotate + 5-Phospho-alpha-D-ribose 1-diphosphate → Orotidine 5'-phosphate + Diphosphate  (cytosol)
   Genes: LFDGHD_04860

11. Orotidine-5'-phosphate decarboxylase, EC 4.1.1.23
   H+ + Orotidine 5'-phosphate → CO2 + UMP  (cytosol)
   Genes: LFDGHD_03886

12. Aspartate carbamoyltransferase, EC 2.1.3.2
   L-Aspartate + Carbamoyl phosphate → N-Carbamoyl-L-aspartate + H+ + Phosphate  (cytosol)
   Genes: LFDGHD_01665 or LFDGHD_04864

13. Dihydroorotase, EC 3.5.2.3
   (S)-Dihydroorotate + H2O ⇌ N-Carbamoyl-L-aspartate + H+  (cytosol)
   Genes: LFDGHD_01204 or LFDGHD_04156

14. CTP synthase (glutamine), EC 6.3.4.2
   ATP + L-Glutamine + H2O + UTP → ADP + CTP + L-Glutamate + 2 H+ + Phosphate  (cytosol)
   Genes: LFDGHD_00657

15. Dihydoorotic acid dehydrogenase (quinone8)
   (S)-Dihydroorotate + Ubiquinone-8 → Orotate + Ubiquinol-8  (cytosol)
   Genes: LFDGHD_01220

16. Dihydroorotic acid (menaquinone-8)
   (S)-Dihydroorotate + Menaquinone 8 → Menaquinol 8 + Orotate  (cytosol)
   Genes: LFDGHD_01220

17. Dihydoorotic acid dehydrogenase  irreversible, EC 1.3.99.11
   (S)-Dihydroorotate + O2 → Hydrogen peroxide + Orotate  (cytosol)
   Genes: LFDGHD_01220

18. Glutamine phosphoribosyldiphosphate amidotransferase, EC 2.4.2.14
   L-Glutamine + H2O + 5-Phospho-alpha-D-ribose 1-diphosphate → L-Glutamate + Diphosphate + 5-Phospho-beta-D-ribosylamine  (cytosol)
   Genes: LFDGHD_02237

19. Phosphoribosylglycinamide synthase, EC 6.3.4.13
   ATP + Glycine + 5-Phospho-beta-D-ribosylamine ⇌ ADP + N1-(5-Phospho-D-ribosyl)glycinamide + H+ + Phosphate  (cytosol)
   Genes: LFDGHD_01606

20. IMP dehydrogenase, EC 1.1.1.205
   H2O + IMP + Nicotinamide adenine dinucleotide → H+ + Nicotinamide adenine dinucleotide - reduced + Xanthosine 5'-phosphate  (cytosol)
   Genes: LFDGHD_03024 or LFDGHD_03838

21. GMP synthase, EC 6.3.5.2
   ATP + Ammonium + Xanthosine 5'-phosphate → AMP + GMP + 2 H+ + Diphosphate  (cytosol)
   Genes: LFDGHD_02955 or LFDGHD_03831

22. Guanylate kinase  GMPdATP, EC 2.7.4.8
   DATP + GMP ⇌ DADP + GDP  (cytosol)
   Genes: LFDGHD_01759

23. GMP synthase, EC 6.3.5.2
   ATP + L-Glutamine + H2O + Xanthosine 5'-phosphate → AMP + L-Glutamate + GMP + 2 H+ + Diphosphate  (cytosol)
   Genes: LFDGHD_02955 or LFDGHD_03831

24. Phosphoribosylaminoimidazolesuccinocarboxamide synthase, EC 6.3.2.6
   5-amino-1-(5-phospho-D-ribosyl)imidazole-4-carboxylate + L-Aspartate + ATP → (S)-2-[5-Amino-1-(5-phospho-D-ribosyl)imidazole-4-carboxamido]succinate + ADP + H+ + Phosphate  (cytosol)
   Genes: LFDGHD_04765

25. YUMP synthetase
   Alpha-D-Ribose 5-phosphate + Uracil ⇌ H2O + Pseudouridine 5 phosphate  (cytosol)
   Genes: LFDGHD_00889 or LFDGHD_03361 or (LFDGHD_01349 and LFDGHD_03452)

Genes: LFDGHD_03649, LFDGHD_01241, LFDGHD_01672, LFDGHD_01665, LFDGHD_04864, LFDGHD_00657, LFDGHD_01220, LFDGHD_01204, LFDGHD_04156, LFDGHD_01606, LFDGHD_02070, LFDGHD_01759, LFDGHD_02237, LFDGHD_02955, LFDGHD_03831, LFDGHD_03024, LFDGHD_03838, LFDGHD_03886, LFDGHD_04860, LFDGHD_04758, LFDGHD_04765, LFDGHD_01139, LFDGHD_02889, LFDGHD_00661, LFDGHD_00889, LFDGHD_03361, LFDGHD_01349, LFDGHD_03452

Subsystem: Purine and Pyrimidine Biosynthesis